Pathway: Biosynthesis of secondary metabolites - Helicobacter pylori UM066 (part 1 of 2)
KEGG pathway hpyu01110
Organism: Helicobacter pylori UM066 (Prokaryotes > Bacteria > Campylobacterota > Helicobacter)
Genes are placed on KEGG's reference pathway by orthology. The organism may not use every step.
Class: Pathway map

Heme biosynthesis, plants and bacteria, glutamate => heme (module M00121, complete in this genome):
1) L-Glutamate <=> L-Glutamyl-tRNA(Glu). tRNA(Glu) + L-Glutamate + ATP <=> L-Glutamyl-tRNA(Glu) + Diphosphate + AMP (R05578, EC 6.1.1.17). Catalysed by glutamyl-tRNA synthetase: K751_05170.
2) L-Glutamyl-tRNA(Glu) <=> (S)-4-Amino-5-oxopentanoate. L-Glutamyl-tRNA(Glu) + NADPH + H+ <=> (S)-4-Amino-5-oxopentanoate + tRNA(Glu) + NADP+ (R04109, EC 1.2.1.70). Catalysed by glutamyl-tRNA reductase: K751_06240.
3) (S)-4-Amino-5-oxopentanoate <=> 5-Aminolevulinate. 5-Aminolevulinate <=> (S)-4-Amino-5-oxopentanoate (R02272, EC 5.4.3.8). Catalysed by glutamate-1-semialdehyde 2,1-aminomutase: K751_05910.
4) 5-Aminolevulinate <=> Porphobilinogen. 2 5-Aminolevulinate <=> Porphobilinogen + 2 H2O (R00036, EC 4.2.1.24). Catalysed by porphobilinogen synthase: K751_06820.
5) Porphobilinogen <=> Hydroxymethylbilane. 4 Porphobilinogen + H2O <=> Hydroxymethylbilane + 4 Ammonia (R00084, EC 2.5.1.61). Catalysed by hydroxymethylbilane synthase: hemC (K751_06250).
6) Hydroxymethylbilane <=> Uroporphyrinogen III. Hydroxymethylbilane <=> Uroporphyrinogen III + H2O (R03165, EC 4.2.1.75). Catalysed by uroporphyrinogen-III synthase: K751_01495.
7) Uroporphyrinogen III <=> Coproporphyrinogen III. Uroporphyrinogen III <=> Coproporphyrinogen III + 4 CO2 (R03197, EC 4.1.1.37). Catalysed by uroporphyrinogen decarboxylase: K751_03650.
8) Coproporphyrinogen III <=> Protoporphyrinogen IX. Coproporphyrinogen III + 2 S-Adenosyl-L-methionine <=> Protoporphyrinogen IX + 2 CO2 + 2 L-Methionine + 2 5'-Deoxyadenosine (R06895, EC 1.3.98.3). Catalysed by oxygen-independent coproporphyrinogen III oxidase: K751_04050.
9) Protoporphyrinogen IX => Protoporphyrin. Protoporphyrinogen IX + 3 Acceptor <=> Protoporphyrin + 3 Reduced acceptor (R12605, EC 1.3.99.-). Catalysed by protoporphyrinogen IX oxidase: K751_00350.
10) Protoporphyrin <=> Heme. Protoporphyrin + Fe2+ <=> Heme + 2 H+ (R00310, EC 4.98.1.1). Catalysed by protoporphyrin/coproporphyrin ferrochelatase: K751_02265.

Shikimate pathway, phosphoenolpyruvate + erythrose-4P => chorismate (module M00022, complete in this genome):
1) Phosphoenolpyruvate + D-Erythrose 4-phosphate <=> 2-Dehydro-3-deoxy-D-arabino-heptonate 7-phosphate. Phosphoenolpyruvate + D-Erythrose 4-phosphate + H2O <=> 2-Dehydro-3-deoxy-D-arabino-heptonate 7-phosphate + Orthophosphate (R01826, EC 2.5.1.54). Catalysed by 3-deoxy-7-phosphoheptulonate synthase: K751_06970.
2) 2-Dehydro-3-deoxy-D-arabino-heptonate 7-phosphate <=> 3-Dehydroquinate. 2-Dehydro-3-deoxy-D-arabino-heptonate 7-phosphate <=> 3-Dehydroquinate + Orthophosphate (R03083, EC 4.2.3.4). Catalysed by 3-dehydroquinate synthase: K751_06025.
3) 3-Dehydroquinate <=> 3-Dehydroshikimate. 3-Dehydroquinate <=> 3-Dehydroshikimate + H2O (R03084, EC 4.2.1.10). Catalysed by 3-dehydroquinate dehydratase II: K751_05410.
4) 3-Dehydroshikimate <=> Shikimate. Shikimate + NADP+ <=> 3-Dehydroshikimate + NADPH + H+ (R02413, EC 1.1.1.25). Catalysed by shikimate dehydrogenase: K751_01365.
5) Shikimate <=> Shikimate 3-phosphate. ATP + Shikimate <=> ADP + Shikimate 3-phosphate (R02412, EC 2.7.1.71). Catalysed by shikimate kinase: K751_06845.
6) Shikimate 3-phosphate <=> 5-O-(1-Carboxyvinyl)-3-phosphoshikimate. Phosphoenolpyruvate + Shikimate 3-phosphate <=> Orthophosphate + 5-O-(1-Carboxyvinyl)-3-phosphoshikimate (R03460, EC 2.5.1.19). Catalysed by 3-phosphoshikimate 1-carboxyvinyltransferase: K751_02395.
7) 5-O-(1-Carboxyvinyl)-3-phosphoshikimate <=> Chorismate. 5-O-(1-Carboxyvinyl)-3-phosphoshikimate <=> Chorismate + Orthophosphate (R01714, EC 4.2.3.5). Catalysed by chorismate synthase: K751_04060.

Tryptophan biosynthesis, chorismate => tryptophan (module M00023, complete in this genome):
1) Chorismate <=> Anthranilate. Chorismate + Ammonia <=> Anthranilate + Pyruvate + H2O (R00985, EC 4.1.3.27). Catalysed by anthranilate synthase component I: K751_01195; anthranilate synthase component II: K751_01200. Alternatively: Chorismate + L-Glutamine <=> Anthranilate + Pyruvate + L-Glutamate (R00986, EC 4.1.3.27). Catalysed by anthranilate synthase component I: K751_01195; anthranilate synthase component II: K751_01200.
2) Anthranilate <=> N-(5-Phospho-D-ribosyl)anthranilate. N-(5-Phospho-D-ribosyl)anthranilate + Diphosphate <=> Anthranilate + 5-Phospho-alpha-D-ribose 1-diphosphate (R01073, EC 2.4.2.18). Catalysed by anthranilate phosphoribosyltransferase: K751_01205.
3) N-(5-Phospho-D-ribosyl)anthranilate <=> 1-(2-Carboxyphenylamino)-1-deoxy-D-ribulose 5-phosphate (R03509, EC 5.3.1.24). Catalysed by indole-3-glycerol phosphate synthase / phosphoribosylanthranilate isomerase: K751_01210.
4) 1-(2-Carboxyphenylamino)-1-deoxy-D-ribulose 5-phosphate <=> Indoleglycerol phosphate. 1-(2-Carboxyphenylamino)-1-deoxy-D-ribulose 5-phosphate <=> Indoleglycerol phosphate + CO2 + H2O (R03508, EC 4.1.1.48). Catalysed by indole-3-glycerol phosphate synthase: K751_06060; indole-3-glycerol phosphate synthase / phosphoribosylanthranilate isomerase: K751_01210.
5) Indoleglycerol phosphate <=> L-Tryptophan. L-Serine + Indoleglycerol phosphate <=> L-Tryptophan + D-Glyceraldehyde 3-phosphate + H2O (R02722, EC 4.2.1.20). Catalysed by tryptophan synthase alpha chain: K751_01220; tryptophan synthase beta chain: K751_01215.

Threonine biosynthesis, aspartate => homoserine => threonine (module M00018, complete in this genome):
1) L-Aspartate <=> 4-Phospho-L-aspartate. ATP + L-Aspartate <=> ADP + 4-Phospho-L-aspartate (R00480, EC 2.7.2.4). Catalysed by aspartate kinase: K751_01470.
2) 4-Phospho-L-aspartate <=> L-Aspartate 4-semialdehyde. L-Aspartate 4-semialdehyde + Orthophosphate + NADP+ <=> 4-Phospho-L-aspartate + NADPH + H+ (R02291, EC 1.2.1.11). Catalysed by aspartate-semialdehyde dehydrogenase: K751_01660.
3) L-Aspartate 4-semialdehyde <=> L-Homoserine. L-Homoserine + NAD+ <=> L-Aspartate 4-semialdehyde + NADH + H+ (R01773, EC 1.1.1.3). Catalysed by homoserine dehydrogenase: K751_04830. Alternatively: L-Homoserine + NADP+ <=> L-Aspartate 4-semialdehyde + NADPH + H+ (R01775, EC 1.1.1.3). Catalysed by homoserine dehydrogenase: K751_04830.
4) L-Homoserine <=> O-Phospho-L-homoserine. ATP + L-Homoserine <=> ADP + O-Phospho-L-homoserine (R01771, EC 2.7.1.39). Catalysed by homoserine kinase: K751_05470.
5) O-Phospho-L-homoserine <=> L-Threonine. O-Phospho-L-homoserine + H2O <=> L-Threonine + Orthophosphate (R01466, EC 4.2.3.1). Catalysed by threonine synthase: K751_07145.

Cysteine biosynthesis, serine => cysteine (module M00021, complete in this genome):
1) L-Serine <=> O-Acetyl-L-serine. L-Serine + Acetyl-CoA <=> O-Acetyl-L-serine + CoA (R00586, EC 2.3.1.30). Catalysed by serine O-acetyltransferase: K751_01555.
2) O-Acetyl-L-serine + Hydrogen sulfide <=> L-Cysteine. O-Acetyl-L-serine + Hydrogen sulfide <=> L-Cysteine + Acetate (R00897, EC 2.5.1.47). Catalysed by cysteine synthase: K751_07095.

Riboflavin biosynthesis, plants and bacteria, GTP => riboflavin/FMN/FAD (module M00125, partly present):
1) GTP <=> 2,5-Diamino-6-(5-phospho-D-ribosylamino)pyrimidin-4(3H)-one. GTP + 4 H2O <=> Formate + 2,5-Diamino-6-(5-phospho-D-ribosylamino)pyrimidin-4(3H)-one + 2 Orthophosphate (R00425, EC 3.5.4.25). Catalysed by GTP cyclohydrolase II: K751_04685; 3,4-dihydroxy 2-butanone 4-phosphate synthase / GTP cyclohydrolase II: K751_04695.
2) 2,5-Diamino-6-(5-phospho-D-ribosylamino)pyrimidin-4(3H)-one <=> 5-Amino-6-(5'-phosphoribosylamino)uracil. 2,5-Diamino-6-(5-phospho-D-ribosylamino)pyrimidin-4(3H)-one + H2O <=> 5-Amino-6-(5'-phosphoribosylamino)uracil + Ammonia (R03459, EC 3.5.4.26). Catalysed by diaminohydroxyphosphoribosylaminopyrimidine deaminase / 5-amino-6-(5-phosphoribosylamino)uracil reductase: K751_00230.
3) 5-Amino-6-(5'-phosphoribosylamino)uracil <=> 5-Amino-6-(5'-phospho-D-ribitylamino)uracil. 5-Amino-6-(5'-phospho-D-ribitylamino)uracil + NADP+ <=> 5-Amino-6-(5'-phosphoribosylamino)uracil + NADPH + H+ (R03458, EC 1.1.1.193). Catalysed by diaminohydroxyphosphoribosylaminopyrimidine deaminase / 5-amino-6-(5-phosphoribosylamino)uracil reductase: K751_00230.
4) 5-Amino-6-(5'-phospho-D-ribitylamino)uracil <=> 5-Amino-6-(1-D-ribitylamino)uracil. Reaction R07280. No gene is listed for this step.
5) New starting compound: D-Ribulose 5-phosphate <=> L-3,4-Dihydroxybutan-2-one 4-phosphate. D-Ribulose 5-phosphate <=> L-3,4-Dihydroxybutan-2-one 4-phosphate + Formate (R07281, EC 4.1.99.12). Catalysed by 3,4-dihydroxy 2-butanone 4-phosphate synthase / GTP cyclohydrolase II: K751_04695.
6) 5-Amino-6-(1-D-ribitylamino)uracil + L-3,4-Dihydroxybutan-2-one 4-phosphate <=> 6,7-Dimethyl-8-(D-ribityl)lumazine. 5-Amino-6-(1-D-ribitylamino)uracil + L-3,4-Dihydroxybutan-2-one 4-phosphate <=> 6,7-Dimethyl-8-(D-ribityl)lumazine + 2 H2O + Orthophosphate (R04457, EC 2.5.1.78). Catalysed by 6,7-dimethyl-8-ribityllumazine synthase: ribH (K751_07755).
7) 6,7-Dimethyl-8-(D-ribityl)lumazine <=> Riboflavin. 2 6,7-Dimethyl-8-(D-ribityl)lumazine <=> Riboflavin + 5-Amino-6-(1-D-ribitylamino)uracil (R00066, EC 2.5.1.9). Catalysed by riboflavin synthase: K751_07845.
8) Riboflavin <=> FMN. ATP + Riboflavin <=> ADP + FMN (R00549, EC 2.7.1.26). Catalysed by riboflavin kinase / FMN adenylyltransferase: K751_05650.
9) FMN <=> FAD. ATP + FMN <=> Diphosphate + FAD (R00161, EC 2.7.7.2). Catalysed by riboflavin kinase / FMN adenylyltransferase: K751_05650.

C5 isoprenoid biosynthesis, non-mevalonate pathway (module M00096, partly present):
1) D-Glyceraldehyde 3-phosphate + Pyruvate <=> 1-Deoxy-D-xylulose 5-phosphate. Pyruvate + D-Glyceraldehyde 3-phosphate <=> 1-Deoxy-D-xylulose 5-phosphate + CO2 (R05636, EC 2.2.1.7). Catalysed by 1-deoxy-D-xylulose-5-phosphate synthase: K751_05690.
2) 1-Deoxy-D-xylulose 5-phosphate <=> 2-C-Methyl-D-erythritol 4-phosphate. 2-C-Methyl-D-erythritol 4-phosphate + NADP+ <=> 1-Deoxy-D-xylulose 5-phosphate + NADPH + H+ (R05688, EC 1.1.1.267). Catalysed by 1-deoxy-D-xylulose-5-phosphate reductoisomerase: K751_06360.
3) 2-C-Methyl-D-erythritol 4-phosphate <=> 4-(Cytidine 5'-diphospho)-2-C-methyl-D-erythritol. 2-C-Methyl-D-erythritol 4-phosphate + CTP <=> 4-(Cytidine 5'-diphospho)-2-C-methyl-D-erythritol + Diphosphate (R05633, EC 2.7.7.60). Catalysed by 2-C-methyl-D-erythritol 4-phosphate cytidylyltransferase / 2-C-methyl-D-erythritol 2,4-cyclodiphosphate synthase: K751_05315.
4) 4-(Cytidine 5'-diphospho)-2-C-methyl-D-erythritol <=> 2-Phospho-4-(cytidine 5'-diphospho)-2-C-methyl-D-erythritol. 4-(Cytidine 5'-diphospho)-2-C-methyl-D-erythritol + ATP <=> 2-Phospho-4-(cytidine 5'-diphospho)-2-C-methyl-D-erythritol + ADP (R05634, EC 2.7.1.148). Catalysed by 4-diphosphocytidyl-2-C-methyl-D-erythritol kinase: K751_00575.
5) 2-Phospho-4-(cytidine 5'-diphospho)-2-C-methyl-D-erythritol <=> 2-C-Methyl-D-erythritol 2,4-cyclodiphosphate. 2-Phospho-4-(cytidine 5'-diphospho)-2-C-methyl-D-erythritol <=> 2-C-Methyl-D-erythritol 2,4-cyclodiphosphate + CMP (R05637, EC 4.6.1.12). Catalysed by 2-C-methyl-D-erythritol 4-phosphate cytidylyltransferase / 2-C-methyl-D-erythritol 2,4-cyclodiphosphate synthase: K751_05315.
6) 2-C-Methyl-D-erythritol 2,4-cyclodiphosphate <=> 1-Hydroxy-2-methyl-2-butenyl 4-diphosphate. 2-C-Methyl-D-erythritol 2,4-cyclodiphosphate + 2 Reduced ferredoxin <=> 1-Hydroxy-2-methyl-2-butenyl 4-diphosphate + H2O + 2 Oxidized ferredoxin (R08689, EC 1.17.7.1). Catalysed by (E)-4-hydroxy-3-methylbut-2-enyl-diphosphate synthase: K751_08745. Alternatively: 1-Hydroxy-2-methyl-2-butenyl 4-diphosphate + H2O + Oxidized flavodoxin <=> 2-C-Methyl-D-erythritol 2,4-cyclodiphosphate + Reduced flavodoxin (R10859, EC 1.17.7.3). Catalysed by (E)-4-hydroxy-3-methylbut-2-enyl-diphosphate synthase: K751_08745.
7) 1-Hydroxy-2-methyl-2-butenyl 4-diphosphate <=> Isopentenyl diphosphate. 1-Hydroxy-2-methyl-2-butenyl 4-diphosphate + 2 Reduced ferredoxin + 2 H+ <=> Isopentenyl diphosphate + 2 Oxidized ferredoxin + H2O (R05884, EC 1.17.7.4). Catalysed by 4-hydroxy-3-methylbut-2-en-1-yl diphosphate reductase: K751_02390.
8) Isopentenyl diphosphate <=> Dimethylallyl diphosphate. Reaction R01123. No gene is listed for this step.

Lysine biosynthesis, DAP aminotransferase pathway, aspartate => lysine (module M00527, partly present):
1) L-Aspartate <=> 4-Phospho-L-aspartate. Reaction R00480 (K751_01470), as in step 1 of module M00018.
2) 4-Phospho-L-aspartate <=> L-Aspartate 4-semialdehyde. Reaction R02291 (K751_01660), as in step 2 of module M00018.
3) L-Aspartate 4-semialdehyde <=> (2S,4S)-4-Hydroxy-2,3,4,5-tetrahydrodipicolinate. L-Aspartate 4-semialdehyde + Pyruvate <=> (2S,4S)-4-Hydroxy-2,3,4,5-tetrahydrodipicolinate + H2O (R10147, EC 4.3.3.7). Catalysed by 4-hydroxy-tetrahydrodipicolinate synthase: K751_05285.
4) (2S,4S)-4-Hydroxy-2,3,4,5-tetrahydrodipicolinate <=> 2,3,4,5-Tetrahydrodipicolinate. 2,3,4,5-Tetrahydrodipicolinate + NAD+ + H2O <=> (2S,4S)-4-Hydroxy-2,3,4,5-tetrahydrodipicolinate + NADH + H+ (R04198, EC 1.17.1.8). Catalysed by 4-hydroxy-tetrahydrodipicolinate reductase: K751_03165. Alternatively: 2,3,4,5-Tetrahydrodipicolinate + NADP+ + H2O <=> (2S,4S)-4-Hydroxy-2,3,4,5-tetrahydrodipicolinate + NADPH + H+ (R04199, EC 1.17.1.8). Catalysed by 4-hydroxy-tetrahydrodipicolinate reductase: K751_03165.
5) 2,3,4,5-Tetrahydrodipicolinate <=> LL-2,6-Diaminoheptanedioate. Reaction R07613. No gene is listed for this step.
6) LL-2,6-Diaminoheptanedioate <=> meso-2,6-Diaminoheptanedioate (R02735, EC 5.1.1.7). Catalysed by diaminopimelate epimerase: K751_03450.
7) meso-2,6-Diaminoheptanedioate <=> L-Lysine. meso-2,6-Diaminoheptanedioate <=> L-Lysine + CO2 (R00451, EC 4.1.1.20). Catalysed by diaminopimelate decarboxylase: K751_05990.

Valine/isoleucine biosynthesis, pyruvate => valine / 2-oxobutanoate => isoleucine (module M00019, partly present):
1) Pyruvate <=> (S)-2-Acetolactate. Reaction R00226. No gene is listed for this step.
2) (S)-2-Acetolactate <=> 3-Hydroxy-3-methyl-2-oxobutanoic acid (R05071, EC 1.1.1.86). Catalysed by ketol-acid reductoisomerase: K751_09255.
3) 3-Hydroxy-3-methyl-2-oxobutanoic acid <=> (R)-2,3-Dihydroxy-3-methylbutanoate. (R)-2,3-Dihydroxy-3-methylbutanoate + NADP+ <=> 3-Hydroxy-3-methyl-2-oxobutanoic acid + NADPH + H+ (R04440, EC 1.1.1.86). Catalysed by ketol-acid reductoisomerase: K751_09255.
Alternative to steps 2-3: (S)-2-Acetolactate => (R)-2,3-Dihydroxy-3-methylbutanoate. (R)-2,3-Dihydroxy-3-methylbutanoate + NADP+ <=> (S)-2-Acetolactate + NADPH + H+ (R04439, EC 1.1.1.86). Catalysed by ketol-acid reductoisomerase: K751_09255.
4) (R)-2,3-Dihydroxy-3-methylbutanoate <=> 3-Methyl-2-oxobutanoic acid. Reaction R04441. No gene is listed for this step.
5) 3-Methyl-2-oxobutanoic acid <=> L-Valine. L-Valine + 2-Oxoglutarate <=> 3-Methyl-2-oxobutanoic acid + L-Glutamate (R01214, EC 2.6.1.42). Catalysed by branched-chain amino acid aminotransferase: K751_00435.
6) New starting compound: 2-Oxobutanoate <=> (S)-2-Aceto-2-hydroxybutanoate. Reaction R08648. No gene is listed for this step.
7) (S)-2-Aceto-2-hydroxybutanoate <=> (R)-3-Hydroxy-3-methyl-2-oxopentanoate (R05069, EC 1.1.1.86). Catalysed by ketol-acid reductoisomerase: K751_09255.
8) (R)-3-Hydroxy-3-methyl-2-oxopentanoate <=> (R)-2,3-Dihydroxy-3-methylpentanoate. (R)-2,3-Dihydroxy-3-methylpentanoate + NADP+ <=> (R)-3-Hydroxy-3-methyl-2-oxopentanoate + NADPH + H+ (R05068, EC 1.1.1.86). Catalysed by ketol-acid reductoisomerase: K751_09255.
9) (R)-2,3-Dihydroxy-3-methylpentanoate <=> (S)-3-Methyl-2-oxopentanoic acid. Reaction R05070. No gene is listed for this step.
10) (S)-3-Methyl-2-oxopentanoic acid <=> L-Isoleucine. L-Isoleucine + 2-Oxoglutarate <=> (S)-3-Methyl-2-oxopentanoic acid + L-Glutamate (R02199, EC 2.6.1.42). Catalysed by branched-chain amino acid aminotransferase: K751_00435.

Pantothenate biosynthesis, valine/L-aspartate => pantothenate (module M00119, partly present):
1) L-Valine <=> 3-Methyl-2-oxobutanoic acid. Reaction R01214 (K751_00435), as in step 5 of module M00019.
2) 3-Methyl-2-oxobutanoic acid <=> 2-Dehydropantoate. 5,10-Methylenetetrahydrofolate + 3-Methyl-2-oxobutanoic acid + H2O <=> Tetrahydrofolate + 2-Dehydropantoate (R01226, EC 2.1.2.11). Catalysed by 3-methyl-2-oxobutanoate hydroxymethyltransferase: K751_05510.
3) 2-Dehydropantoate <=> (R)-Pantoate. Reaction R02472. No gene is listed for this step.
4) New starting compound: L-Aspartate <=> beta-Alanine. L-Aspartate <=> beta-Alanine + CO2 (R00489, EC 4.1.1.11). Catalysed by aspartate 1-decarboxylase: K751_00850.
5) (R)-Pantoate + beta-Alanine <=> Pantothenate. ATP + (R)-Pantoate + beta-Alanine <=> AMP + Diphosphate + Pantothenate (R02473, EC 6.3.2.1). Catalysed by pantoate--beta-alanine ligase: K751_07730.

C10-C20 isoprenoid biosynthesis, bacteria (module M00364, partly present):
1) Dimethylallyl diphosphate + Isopentenyl diphosphate <=> Geranyl diphosphate. Dimethylallyl diphosphate + Isopentenyl diphosphate <=> Diphosphate + Geranyl diphosphate (R01658, EC 2.5.1.1). Catalysed by farnesyl diphosphate synthase: K751_02810.
2) Geranyl diphosphate + Isopentenyl diphosphate <=> trans,trans-Farnesyl diphosphate. Geranyl diphosphate + Isopentenyl diphosphate <=> Diphosphate + trans,trans-Farnesyl diphosphate (R02003, EC 2.5.1.10). Catalysed by farnesyl diphosphate synthase: K751_02810.
3) trans,trans-Farnesyl diphosphate + Isopentenyl diphosphate <=> Geranylgeranyl diphosphate. Reaction R02061. No gene is listed for this step.

Further reactions:
Acetyl-CoA <=> Acetoacetyl-CoA. 2 Acetyl-CoA <=> CoA + Acetoacetyl-CoA (R00238, EC 2.3.1.9). Catalysed by acetyl-CoA C-acetyltransferase: K751_03935.
trans-Anhydromevalonate 5-phosphate <=> Isopentenyl phosphate. trans-Anhydromevalonate 5-phosphate <=> Isopentenyl phosphate + CO2 (R12895, EC 4.1.1.126). Catalysed by flavin prenyltransferase: K751_00395.
Glycolate + Oxygen <=> Glyoxylate + Hydrogen peroxide (R00475, EC 1.1.3.15). Catalysed by glycolate dehydrogenase FAD-linked subunit: K751_09480.
Hydrogen peroxide <=> Oxygen. 2 Hydrogen peroxide <=> Oxygen + 2 H2O (R00009, EC 1.11.1.6). Catalysed by catalase: K751_05080, K751_05120.
Glycine <=> L-Serine. 5,10-Methylenetetrahydrofolate + Glycine + H2O <=> Tetrahydrofolate + L-Serine (R00945, EC 2.1.2.1). Catalysed by glycine hydroxymethyltransferase: glyA (K751_06720).
Demethylmenaquinol <=> Menaquinol. Demethylmenaquinol + S-Adenosyl-L-methionine <=> Menaquinol + S-Adenosyl-L-homocysteine (R09736, EC 2.1.1.163). Catalysed by demethylmenaquinone methyltransferase / 2-methoxy-6-polyprenyl-1,4-benzoquinol methylase: K751_00355.
4-Hydroxybenzoate + all-trans-Polyprenyl diphosphate <=> 4-Hydroxy-3-polyprenylbenzoate. all-trans-Polyprenyl diphosphate + 4-Hydroxybenzoate <=> 4-Hydroxy-3-polyprenylbenzoate + Diphosphate (R05000, EC 2.5.1.39). Catalysed by 4-hydroxybenzoate polyprenyltransferase: K751_07550.
4-Hydroxy-3-polyprenylbenzoate <=> 2-Polyprenylphenol. 2-Polyprenylphenol + CO2 <=> 4-Hydroxy-3-polyprenylbenzoate (R04985, EC 4.1.1.98). Catalysed by 4-hydroxy-3-polyprenylbenzoate decarboxylase: K751_02370; flavin prenyltransferase: K751_00395.
2-Methoxy-6-all-trans-polyprenyl-1,4-benzoquinol <=> 5-Methoxy-2-methyl-3-(all-trans-polyprenyl)benzene-1,4-diol. S-Adenosyl-L-methionine + 2-Methoxy-6-all-trans-polyprenyl-1,4-benzoquinol <=> S-Adenosyl-L-homocysteine + 5-Methoxy-2-methyl-3-(all-trans-polyprenyl)benzene-1,4-diol (R09737, EC 2.1.1.201). Catalysed by demethylmenaquinone methyltransferase / 2-methoxy-6-polyprenyl-1,4-benzoquinol methylase: K751_00355.
D-Mannose 6-phosphate <=> D-Mannose 1-phosphate (R01818, EC 5.4.2.8). Catalysed by phosphomannomutase / phosphoglucomutase: K751_01230.
D-Mannose 1-phosphate <=> GDP-mannose. GTP + D-Mannose 1-phosphate <=> Diphosphate + GDP-mannose (R00885, EC 2.7.7.13). Catalysed by mannose-1-phosphate guanylyltransferase: K751_00885.
Anthraniloyl-CoA <=> 2-Methylquinolin-4-ol. Anthraniloyl-CoA + 2 Malonyl-CoA <=> 2-Methylquinolin-4-ol + 3 CO2 + 3 CoA (R12049, EC 2.3.1.-). Catalysed by acyl carrier protein: K751_03420.
Indoleglycerol phosphate <=> Indole. Indoleglycerol phosphate <=> Indole + D-Glyceraldehyde 3-phosphate (R02340, EC 4.2.1.20). Catalysed by tryptophan synthase alpha chain: K751_01220; tryptophan synthase beta chain: K751_01215.
L-Methionine <=> S-Adenosyl-L-methionine. Orthophosphate + Diphosphate + S-Adenosyl-L-methionine <=> ATP + L-Methionine + H2O (R00177, EC 2.5.1.6). Catalysed by S-adenosylmethionine synthetase: K751_06480.
Acetyl-CoA + Oxaloacetate <=> Citrate. Citrate + CoA <=> Acetyl-CoA + H2O + Oxaloacetate (R00351, EC 2.3.3.1). Catalysed by citrate synthase: K751_00810.
Citrate <=> cis-Aconitate. Citrate <=> cis-Aconitate + H2O (R01325, EC 4.2.1.3). Catalysed by aconitate hydratase 2 / 2-methylisocitrate dehydratase: K751_08700.
cis-Aconitate <=> Isocitrate. Isocitrate <=> cis-Aconitate + H2O (R01900, EC 4.2.1.3). Catalysed by aconitate hydratase 2 / 2-methylisocitrate dehydratase: K751_08700.
Ammonia <=> L-Glutamine. ATP + L-Glutamate + Ammonia <=> ADP + Orthophosphate + L-Glutamine (R00253, EC 6.3.1.2). Catalysed by glutamine synthetase: K751_03180.
L-Glutamine <=> Carbamoyl phosphate. 2 ATP + L-Glutamine + HCO3- + H2O <=> 2 ADP + Orthophosphate + L-Glutamate + Carbamoyl phosphate (R00575, EC 6.3.5.5). Catalysed by carbamoyl-phosphate synthase large subunit: K751_02860; carbamoyl-phosphate synthase small subunit: K751_01430.
Chorismate <=> Prephenate (R01715, EC 5.4.99.5). Catalysed by chorismate mutase: K751_05985.
Phenylpyruvate <=> L-Phenylalanine. L-Phenylalanine + 2-Oxoglutarate <=> Phenylpyruvate + L-Glutamate (R00694, EC 2.6.1.1). Catalysed by aspartate aminotransferase: K751_04020.
